# Carbon fixation pathways in prokaryotes - Francisella hispaniensis FSC454
KEGG pathway fhi00720
Organism: Francisella hispaniensis FSC454 (Prokaryotes > Bacteria > other Gammaproteobacteria > Francisella)
Genes are placed on KEGG's reference pathway by orthology. The organism may not use every step.
Class: Metabolism > Energy metabolism

[Phosphate acetyltransferase-acetate kinase pathway, acetyl-CoA => acetate (module M00579, complete in this genome)]
1) Acetyl-CoA <=> Acetyl phosphate. Acetyl-CoA + Orthophosphate <=> CoA + Acetyl phosphate (R00230, EC 2.3.1.8). Catalysed by phosphate acetyltransferase: FSC454_00530.
2) Acetyl phosphate <=> Acetate. ATP + Acetate <=> ADP + Acetyl phosphate (R00315, EC 2.7.2.1). Catalysed by acetate kinase: FSC454_00525.

[Reductive citrate cycle (Arnon-Buchanan cycle) (module M00173, partly present)]
1) Acetyl-CoA => Pyruvate. Reaction R01196 or R10866. No gene is listed for this step.
2) Pyruvate => Phosphoenolpyruvate. ATP + Pyruvate + Orthophosphate <=> AMP + Phosphoenolpyruvate + Diphosphate (R00206, EC 2.7.9.1). Catalysed by pyruvate, orthophosphate dikinase: FSC454_00200.
3) Phosphoenolpyruvate => Oxaloacetate. Reaction R00345. No gene is listed for this step.
4) Oxaloacetate => (S)-Malate. (S)-Malate + NAD+ <=> Oxaloacetate + NADH + H+ (R00342, EC 1.1.1.37). Catalysed by malate dehydrogenase: FSC454_04890.
5) (S)-Malate <=> Fumarate. (S)-Malate <=> Fumarate + H2O (R01082, EC 4.2.1.2). Catalysed by fumarate hydratase, class I: FSC454_01560; fumarate hydratase, class II: FSC454_01030.
6) Fumarate <=> Succinate. Quinone + Succinate <=> Hydroquinone + Fumarate (R02164, EC 1.3.5.1). Catalysed by succinate dehydrogenase flavoprotein subunit: FSC454_08440; succinate dehydrogenase iron-sulfur subunit: FSC454_08435; succinate dehydrogenase cytochrome b subunit: FSC454_08450; succinate dehydrogenase membrane anchor subunit: FSC454_08445.
7) Succinate => Succinyl-CoA. ATP + Succinate + CoA <=> ADP + Orthophosphate + Succinyl-CoA (R00405, EC 6.2.1.5). Catalysed by succinyl-CoA synthetase alpha subunit: FSC454_02650; succinyl-CoA synthetase beta subunit: FSC454_02655.
8) Succinyl-CoA => 2-Oxoglutarate. Reaction R01197. No gene is listed for this step.
9) 2-Oxoglutarate => Isocitrate. Isocitrate + NADP+ <=> 2-Oxoglutarate + CO2 + NADPH + H+ (R00267, EC 1.1.1.42). Catalysed by isocitrate dehydrogenase: FSC454_07400.
10) Isocitrate => cis-Aconitate. Isocitrate <=> cis-Aconitate + H2O (R01900, EC 4.2.1.3). Catalysed by aconitate hydratase: FSC454_08370.
11) cis-Aconitate => Citrate. Citrate <=> cis-Aconitate + H2O (R01325, EC 4.2.1.3). Catalysed by aconitate hydratase: FSC454_08370.
12) Citrate => (3S)-Citryl-CoA. Reaction R01322. No gene is listed for this step.
13) (3S)-Citryl-CoA => Oxaloacetate + Acetyl-CoA. Reaction R00354. No gene is listed for this step.

[Further reactions]
* Acetyl-CoA => Malonyl-CoA. ATP + Acetyl-CoA + HCO3- <=> ADP + Orthophosphate + Malonyl-CoA (R00742, EC 6.4.1.2). Catalysed by acetyl-CoA carboxylase, biotin carboxylase subunit: FSC454_02510; acetyl-CoA carboxylase carboxyl transferase subunit alpha: FSC454_07770; acetyl-CoA carboxylase carboxyl transferase subunit beta: FSC454_01280; acetyl-CoA carboxylase biotin carboxyl carrier protein: FSC454_02505.
* 10-Formyltetrahydrofolate => 5,10-Methenyltetrahydrofolate. 5,10-Methenyltetrahydrofolate + H2O <=> 10-Formyltetrahydrofolate + H+ (R01655, EC 3.5.4.9). Catalysed by methylenetetrahydrofolate dehydrogenase (NADP+) / methenyltetrahydrofolate cyclohydrolase: FSC454_01930.
* 5,10-Methenyltetrahydrofolate => 5,10-Methylenetetrahydrofolate. 5,10-Methylenetetrahydrofolate + NADP+ <=> 5,10-Methenyltetrahydrofolate + NADPH (R01220, EC 1.5.1.5). Catalysed by methylenetetrahydrofolate dehydrogenase (NADP+) / methenyltetrahydrofolate cyclohydrolase: FSC454_01930.
* Acetate => Acetyl-CoA. ATP + Acetate + CoA <=> AMP + Diphosphate + Acetyl-CoA (R00235, EC 6.2.1.1). Catalysed by acetyl-CoA synthetase: FSC454_06450.

[Modules complete in this genome]
* Phosphate acetyltransferase-acetate kinase pathway, acetyl-CoA => acetate (M00579)
